Oscillatoria-nigro-viridis (paromita98/RECONSTRUCTION-OF-GENOME-SCALE-METABOLIC-MODEL): beta-(1,4)-mannan degradation
Organism: an organism or community that the file does not name
3 reactions and 1 gene.

1. D-mannose-6-phosphate aldose-ketose-isomerase (rxn00559_c0), EC 5.3.1.8
   D-mannose-6-phosphate ⇌ D-fructose-6-phosphate  (cytosol)
   Genes: NC_019729_1_4985325_4986410

2. D-Mannose 6-phosphate 1,6-phosphomutase (rxn01329_c0), EC 5.4.2.8, 2.7.5.7
   D-mannose-6-phosphate ⇌ D-Mannose1-phosphate  (cytosol)

3. D-mannose-6-phosphate aldose-ketose-isomerase (rxn15270_c0), EC 5.3.1.8
   D-mannose-6-phosphate ⇌ 6-O-phosphonato-beta-D-fructofuranose  (cytosol)
   Genes: NC_019729_1_4985325_4986410